Nucleotide Salvage Pathway in Escherichia coli str. K-12 substr. MG1655
Subsystem of m9-EX_glc__D_e:10.0-deletion_crpContext_Model (extrevaro/e-merlin), a genome-scale metabolic model of Escherichia coli str. K-12 substr. MG1655. It holds 77 reactions and 46 genes.
The model file names no subsystems; reactions are grouped by the subsystem or pathway that their identifiers have in BiGG, VMH, KEGG or MetaCyc, so a group may be only a fragment of its pathway.

1. Adenylate kinase, EC 2.7.4.3
   AMP C10H12N5O7P + ATP C10H12N5O13P3 ⇌ 2 ADP C10H12N5O10P2  (cytosol)
   Genes: adk

2. Adenylate cyclase, EC 4.6.1.1
   ATP C10H12N5O13P3 → CAMP C10H11N5O6P + Diphosphate  (cytosol)
   Genes: cyaA

3. 3',5'-cyclic-nucleotide phosphodiesterase, EC 3.1.4.17, 3.1.4.53
   CAMP C10H11N5O6P + H2O → AMP C10H12N5O7P + H+  (cytosol)
   Genes: dosP

4. ADPribose diphosphatase, EC 3.6.1.13
   ADPribose C15H21N5O14P2 + H2O → AMP C10H12N5O7P + 2 H+ + Alpha-D-Ribose 5-phosphate  (cytosol)
   Genes: nudF or nudE

5. Ap4A hydrolase, EC 3.6.1.41
   P1,P4-Bis(5'-adenosyl) tetraphosphate + H2O → 2 ADP C10H12N5O10P2 + 2 H+  (cytosol)
   Genes: apaH

6. Ap5A hydrolase, EC 3.6.1.61
   P1,P5-Bis(5'-adenosyl) pentaphosphate + H2O → ADP C10H12N5O10P2 + ATP C10H12N5O13P3 + 2 H+  (cytosol)
   Genes: apaH

7. Gp4G hydrolase
   P1,P4-Bis(5'-guanosyl) tetraphosphate + H2O → 2 GDP C10H12N5O11P2 + 2 H+  (cytosol)
   Genes: apaH

8. Nicotinate-nucleotide adenylyltransferase, EC 2.7.7.1, 2.7.7.18
   ATP C10H12N5O13P3 + H+ + Nicotinate D-ribonucleotide ⇌ Deamino-NAD+ + Diphosphate  (cytosol)
   Genes: nadD

9. Nucleoside-diphosphate kinase (ATP:GDP), EC 2.7.4.6
   ATP C10H12N5O13P3 + GDP C10H12N5O11P2 ⇌ ADP C10H12N5O10P2 + GTP C10H12N5O14P3  (cytosol)
   Genes: adk or ndk

10. 5'-nucleotidase (dIMP)
   DIMP C10H12N4O7P + H2O → Deoxyinosine + Phosphate  (cytosol)
   Genes: yfbR or umpG

11. Purine-nucleoside phosphorylase (Deoxyinosine), EC 2.4.2.1, 2.4.2.4
   Deoxyinosine + Phosphate ⇌ 2-Deoxy-D-ribose 1-phosphate + Hypoxanthine  (cytosol)
   Genes: xapA or deoD

12. Deoxyuridine phosphorylase, EC 2.4.2.1, 2.4.2.2, 2.4.2.3
   Deoxyuridine + Phosphate ⇌ 2-Deoxy-D-ribose 1-phosphate + Uracil  (cytosol)
   Genes: deoA or deoD

13. Purine-nucleoside phosphorylase (Deoxyadenosine), EC 2.4.2.1
   Deoxyadenosine + Phosphate ⇌ 2-Deoxy-D-ribose 1-phosphate + Adenine  (cytosol)
   Genes: deoD

14. Purine-nucleoside phosphorylase (Deoxyguanosine), EC 2.4.2.1, 2.4.2.4
   Deoxyguanosine + Phosphate ⇌ 2-Deoxy-D-ribose 1-phosphate + Guanine  (cytosol)
   Genes: xapA or deoD

15. Thymidine phosphorylase, EC 2.4.2.2, 2.4.2.4
   Phosphate + Thymidine C10H14N2O5 ⇌ 2-Deoxy-D-ribose 1-phosphate + Thymine C5H6N2O2  (cytosol)
   Genes: deoA

16. Guanine phosphoribosyltransferase, EC 2.4.2.22, 2.4.2.7, 2.4.2.8
   Guanine + 5-Phospho-alpha-D-ribose 1-diphosphate → GMP C10H12N5O8P + Diphosphate  (cytosol)
   Genes: hpt or gpt

17. Guanylate kinase (GMP:ATP), EC 2.7.4.8
   ATP C10H12N5O13P3 + GMP C10H12N5O8P ⇌ ADP C10H12N5O10P2 + GDP C10H12N5O11P2  (cytosol)
   Genes: gmk

18. 5'-nucleotidase (GMP), EC 3.1.3.5
   GMP C10H12N5O8P + H2O → Guanosine + Phosphate  (cytosol)
   Genes: umpG

19. Purine-nucleoside phosphorylase (Guanosine), EC 2.4.2.1, 2.4.2.15
   Guanosine + Phosphate ⇌ Guanine + Alpha-D-Ribose 1-phosphate  (cytosol)
   Genes: xapA or deoD

20. Purine-nucleoside phosphorylase (Adenosine), EC 2.4.2.1
   Adenosine + Phosphate ⇌ Adenine + Alpha-D-Ribose 1-phosphate  (cytosol)
   Genes: deoD

21. Adenine phosphoribosyltransferase, EC 2.4.2.7, 2.4.2.8
   Adenine + 5-Phospho-alpha-D-ribose 1-diphosphate → AMP C10H12N5O7P + Diphosphate  (cytosol)
   Genes: apt

22. Purine-nucleoside phosphorylase (Inosine), EC 2.4.2.1, 2.4.2.15
   Phosphate + Inosine ⇌ Hypoxanthine + Alpha-D-Ribose 1-phosphate  (cytosol)
   Genes: xapA or deoD

23. Hypoxanthine dehydrogenase, EC 1.17.1.4
   H2O + Hypoxanthine + Nicotinamide adenine dinucleotide → H+ + Nicotinamide adenine dinucleotide - reduced + Xanthine  (cytosol)
   Genes: xdhA and xdhB and xdhC

24. Purine-nucleoside phosphorylase (Xanthosine), EC 2.4.2.-, 2.4.2.1
   Phosphate + Xanthosine ⇌ Alpha-D-Ribose 1-phosphate + Xanthine  (cytosol)
   Genes: xapA

25. Xanthine dehydrogenase, EC 1.17.1.4
   H2O + Nicotinamide adenine dinucleotide + Xanthine → H+ + Nicotinamide adenine dinucleotide - reduced + Urate C5H4N4O3  (cytosol)
   Genes: xdhA and xdhB and xdhC

26. Xanthine phosphoribosyltransferase, EC 2.4.2.22, 2.4.2.8
   5-Phospho-alpha-D-ribose 1-diphosphate + Xanthine → Diphosphate + Xanthosine 5'-phosphate  (cytosol)
   Genes: gpt

27. 5'-nucleotidase (XMP), EC 3.1.3.5
   H2O + Xanthosine 5'-phosphate → Phosphate + Xanthosine  (cytosol)
   Genes: umpG

28. Hypoxanthine phosphoribosyltransferase (Hypoxanthine), EC 2.4.2.8
   Hypoxanthine + 5-Phospho-alpha-D-ribose 1-diphosphate → IMP C10H11N4O8P + Diphosphate  (cytosol)
   Genes: hpt or gpt

29. 5'-nucleotidase (IMP), EC 3.1.3.5, 3.1.3.99
   H2O + IMP C10H11N4O8P → Phosphate + Inosine  (cytosol)
   Genes: umpG

30. Nucleoside-triphosphatase (ITP), EC 3.6.1, 3.6.1.5
   H2O + ITP C10H11N4O14P3 → H+ + IDP C10H11N4O11P2 + Phosphate  (cytosol)
   Genes: rsgA or yjjX

31. Nucleoside-triphosphatase (dITP)
   DITP(4-) + H2O → DIDP; 2'-deoxyinosine-5'-diphosphate(3-) + H+ + Phosphate  (cytosol)
   Genes: yjjX

32. Nucleoside-triphosphatase (XTP), EC 3.6.1
   H2O + XTP → H+ + Phosphate + XDP  (cytosol)
   Genes: yjjX

33. 5'-nucleotidase (AMP), EC 3.1.3.5
   AMP C10H12N5O7P + H2O → Adenosine + Phosphate  (cytosol)
   Genes: umpG

34. Adenosine deaminase, EC 3.5.4.4
   Adenosine + H+ + H2O → Ammonium + Inosine  (cytosol)
   Genes: add

35. Adenosine kinase, EC 2.7.1.20, 2.7.1.74
   Adenosine + ATP C10H12N5O13P3 → ADP C10H12N5O10P2 + AMP C10H12N5O7P + H+  (cytosol)
   Genes: adk

36. Nucleoside-triphosphatase (GTP), EC 3.6.1.15, 3.6.1.5, 3.6.5.1
   GTP C10H12N5O14P3 + H2O → GDP C10H12N5O11P2 + H+ + Phosphate  (cytosol)
   Genes: rsgA

37. Nucleoside-triphosphatase (GTP) (periplasm), EC 3.6.1.15, 3.6.1.5, 3.6.5.1
   GTP C10H12N5O14P3 + H2O → GDP C10H12N5O11P2 + H+ + Phosphate  (periplasm)
   Genes: appA

38. Nucleoside triphosphate pyrophosphorylase (gtp), EC 3.6.1.-, 3.6.1.8, 3.6.1.9
   GTP C10H12N5O14P3 + H2O → GMP C10H12N5O8P + H+ + Diphosphate  (cytosol)
   Genes: mutT or mazG

39. Nucleoside triphosphate pyrophosphorylase (atp), EC 3.6.1.8, 3.6.1.9
   ATP C10H12N5O13P3 + H2O → AMP C10H12N5O7P + H+ + Diphosphate  (cytosol)
   Genes: mazG

40. Nucleoside triphosphate tripolyhydrolase
   GTP C10H12N5O14P3 + H2O → Guanosine + Inorganic triphosphate  (cytosol)
   Genes: dgt

41. 3',5'-cyclic-nucleotide phosphodiesterase, EC 3.1.4.17, 3.1.4.35
   3',5'-Cyclic GMP + H2O → GMP C10H12N5O8P + H+  (cytosol)
   Genes: dosP

42. Peroxyureidoacrylate hydrolase, EC 3.5.1.110
   H2O + Ureidoacrylate peracid → Carbamate + H+ + Peroxyaminoacrylate  (cytosol)
   Genes: rutB

43. Peroxyaminoacrylate reductase
   Nicotinamide adenine dinucleotide - reduced + Peroxyaminoacrylate → 3-Aminoacrylate + H2O + Nicotinamide adenine dinucleotide  (cytosol)
   Genes: rutC

44. 3-aminoacrylate hydrolase, EC 3.5.1.-
   3-Aminoacrylate + H+ + H2O → Malonate semialdehyde + Ammonium  (cytosol)
   Genes: rutD

45. Ribonucleoside-triphosphate reductase (ATP) (flavodoxin)
   ATP C10H12N5O13P3 + 2 Flavodoxin reduced + 2 H+ → 2 Flavodoxin semi oxidized + DATP C10H12N5O12P3 + H2O  (cytosol)
   Genes: (fldA and nrdD) or (fldB and nrdD) or (fldA and fpr and nrdG and nrdD) or (fldB and fpr and nrdG and nrdD)

46. Nucleoside triphosphate pyrophosphorylase (datp), EC 3.6.1.19, 3.6.1.9
   DATP C10H12N5O12P3 + H2O → DAMP C10H12N5O6P + H+ + Diphosphate  (cytosol)
   Genes: nudB or mazG

47. 5'-nucleotidase (dAMP), EC 3.1.3.5, 3.1.3.89
   DAMP C10H12N5O6P + H2O → Deoxyadenosine + Phosphate  (cytosol)
   Genes: yfbR or umpG

48. Deoxyadenosine deaminase, EC 3.5.4.4
   Deoxyadenosine + H+ + H2O → Deoxyinosine + Ammonium  (cytosol)
   Genes: add

49. Ribonucleoside-triphosphate reductase (GTP) (flavodoxin)
   2 Flavodoxin reduced + GTP C10H12N5O14P3 + 2 H+ → 2 Flavodoxin semi oxidized + DGTP C10H12N5O13P3 + H2O  (cytosol)
   Genes: (fldA and nrdD) or (fldB and nrdD) or (fldA and fpr and nrdG and nrdD) or (fldB and fpr and nrdG and nrdD)

50. Nucleoside triphosphate pyrophosphorylase (dgtp), EC 3.6.1.-, 3.6.1.19, 3.6.1.9
   DGTP C10H12N5O13P3 + H2O → DGMP C10H12N5O7P + H+ + Diphosphate  (cytosol)
   Genes: mutT or mazG

51. Deoxyguanylate kinase (dGMP:ATP), EC 2.7.4.12, 2.7.4.13, 2.7.4.8
   ATP C10H12N5O13P3 + DGMP C10H12N5O7P ⇌ ADP C10H12N5O10P2 + DGDP C10H12N5O10P2  (cytosol)
   Genes: gmk

52. 5'-nucleotidase (dGMP), EC 3.1.3.5, 3.1.3.89
   DGMP C10H12N5O7P + H2O → Deoxyguanosine + Phosphate  (cytosol)
   Genes: yfbR or umpG

53. Nucleoside triphosphate tripolyhydrolase, EC 3.1.5.1
   DGTP C10H12N5O13P3 + H2O → Deoxyguanosine + Inorganic triphosphate  (cytosol)
   Genes: dgt

54. Cytidine deaminase, EC 3.5.4.5
   Cytidine + H+ + H2O → Ammonium + Uridine  (cytosol)
   Genes: cdd

55. Cytidylate kinase (CMP), EC 2.7.4.14, 2.7.4.25
   ATP C10H12N5O13P3 + CMP C9H12N3O8P ⇌ ADP C10H12N5O10P2 + CDP C9H12N3O11P2  (cytosol)
   Genes: cmk

56. Nucleoside-diphosphate kinase (ATP:CDP), EC 2.7.4.6
   ATP C10H12N5O13P3 + CDP C9H12N3O11P2 ⇌ ADP C10H12N5O10P2 + CTP C9H12N3O14P3  (cytosol)
   Genes: adk or ndk

57. Nucleoside-triphosphatase (CTP), EC 3.6.1.15, 3.6.1.5
   CTP C9H12N3O14P3 + H2O → CDP C9H12N3O11P2 + H+ + Phosphate  (cytosol)
   Genes: rsgA

58. Nucleoside triphosphate pyrophosphorylase (ctp), EC 3.6.1.65, 3.6.1.8, 3.6.1.9
   CTP C9H12N3O14P3 + H2O → CMP C9H12N3O8P + H+ + Diphosphate  (cytosol)
   Genes: nudG or mazG

59. 5'-nucleotidase (CMP), EC 3.1.3.5, 3.1.3.91
   CMP C9H12N3O8P + H2O → Cytidine + Phosphate  (cytosol)
   Genes: umpG

60. Ribonucleoside-triphosphate reductase (CTP) (flavodoxin)
   CTP C9H12N3O14P3 + 2 Flavodoxin reduced + 2 H+ → 2 Flavodoxin semi oxidized + DCTP C9H12N3O13P3 + H2O  (cytosol)
   Genes: (fldA and nrdD) or (fldB and nrdD) or (fldA and fpr and nrdG and nrdD) or (fldB and fpr and nrdG and nrdD)

61. DCTP deaminase, EC 3.5.4.13
   DCTP C9H12N3O13P3 + H+ + H2O → DUTP C9H11N2O14P3 + Ammonium  (cytosol)
   Genes: dcd

62. DUTP diphosphatase, EC 3.6.1.-, 3.6.1.23, 3.6.1.9
   DUTP C9H11N2O14P3 + H2O → DUMP C9H11N2O8P + H+ + Diphosphate  (cytosol)
   Genes: nudI or dut

63. 5'-nucleotidase (dUMP), EC 3.1.3.5, 3.1.3.89
   DUMP C9H11N2O8P + H2O → Deoxyuridine + Phosphate  (cytosol)
   Genes: yfbR or umpG or yjjG

64. Thymidylate synthase, EC 2.1.1.45
   DUMP C9H11N2O8P + 5,10-Methylenetetrahydrofolate → 7,8-Dihydrofolate + DTMP C10H13N2O8P  (cytosol)
   Genes: thyA

65. DTMP kinase, EC 2.7.4.12, 2.7.4.13, 2.7.4.9
   ATP C10H12N5O13P3 + DTMP C10H13N2O8P ⇌ ADP C10H12N5O10P2 + DTDP C10H13N2O11P2  (cytosol)
   Genes: tmk

66. Nucleoside-diphosphate kinase (ATP:dTDP), EC 2.7.4.6
   ATP C10H12N5O13P3 + DTDP C10H13N2O11P2 ⇌ ADP C10H12N5O10P2 + DTTP C10H13N2O14P3  (cytosol)
   Genes: adk or ndk

67. Nucleoside triphosphate pyrophosphorylase (dttp), EC 3.6.1.19, 3.6.1.9
   DTTP C10H13N2O14P3 + H2O → DTMP C10H13N2O8P + H+ + Diphosphate  (cytosol)
   Genes: nudI or mazG

68. 5'-nucleotidase (dTMP), EC 3.1.3.35, 3.1.3.5, 3.1.3.89
   DTMP C10H13N2O8P + H2O → Phosphate + Thymidine C10H14N2O5  (cytosol)
   Genes: yfbR or umpG or yjjG

69. Nucleoside triphosphate pyrophosphorylase (dctp), EC 3.6.1.12, 3.6.1.65, 3.6.1.9
   DCTP C9H12N3O13P3 + H2O → DCMP C9H12N3O7P + H+ + Diphosphate  (cytosol)
   Genes: nudG or nudI or mazG

70. Cytidylate kinase (dCMP), EC 2.7.4.13, 2.7.4.14, 2.7.4.25
   ATP C10H12N5O13P3 + DCMP C9H12N3O7P ⇌ ADP C10H12N5O10P2 + DCDP C9H12N3O10P2  (cytosol)
   Genes: cmk

71. 5'-nucleotidase (dCMP), EC 3.1.3.5, 3.1.3.89
   DCMP C9H12N3O7P + H2O → Deoxycytidine + Phosphate  (cytosol)
   Genes: yfbR or umpG

72. Deoxycytidine deaminase, EC 3.5.4.5
   Deoxycytidine + H+ + H2O → Deoxyuridine + Ammonium  (cytosol)
   Genes: cdd

73. Nucleoside-diphosphate kinase (ATP:UDP), EC 2.7.4.6
   ATP C10H12N5O13P3 + UDP C9H11N2O12P2 ⇌ ADP C10H12N5O10P2 + UTP C9H11N2O15P3  (cytosol)
   Genes: adk or ndk

74. Nucleoside triphosphate pyrophosphorylase (utp), EC 3.6.1.8, 3.6.1.9
   H2O + UTP C9H11N2O15P3 → H+ + Diphosphate + UMP C9H11N2O9P  (cytosol)
   Genes: mazG

75. 5'-nucleotidase (UMP), EC 3.1.3.5
   H2O + UMP C9H11N2O9P → Phosphate + Uridine  (cytosol)
   Genes: umpG or yjjG

76. UMP kinase, EC 2.7.4.14, 2.7.4.22, 2.7.4.4
   ATP C10H12N5O13P3 + UMP C9H11N2O9P ⇌ ADP C10H12N5O10P2 + UDP C9H11N2O12P2  (cytosol)
   Genes: pyrH or cmk

77. Ribonucleoside-triphosphate reductase (UTP) (flavodoxin)
   2 Flavodoxin reduced + 2 H+ + UTP C9H11N2O15P3 → 2 Flavodoxin semi oxidized + DUTP C9H11N2O14P3 + H2O  (cytosol)
   Genes: (fldA and nrdD) or (fldB and nrdD) or (fldA and fpr and nrdG and nrdD) or (fldB and fpr and nrdG and nrdD)